AGORA2 Coprobacillus sp 3 3 56FAA, a genome-scale metabolic model of Coprobacillus sp 3 3 56FAA: subsystems with one or two reactions

Aminobenzoate degradation
- 4-nitrophenyl phosphate(2-) + Water -> proton + hydrogenphosphate + 4-Hydroxynitrobenzene, p-Nitrophenol in the cytosol. 4-Nitrophenyl phosphate phosphohydrolase (EC 3.1.3.1, 3.1.3.2, 3.1.3.41), encoded by HMPREF1021_RS11885 or HMPREF1021_RS11595.

Methane metabolism
- D-arabino-6-Phospho-hex-3-ulose <-> D-Fructose 6-phosphate in the cytosol. 6-phospho-3-hexuloisomerase (EC 5.3.1.27), encoded by HMPREF1021_RS04265.

Fatty acid oxidation
- acyl carrier protein + Acetyl-CoA <-> Acetyl-ACP + Coenzyme A in the cytosol. Acetyl Coenzyme A Acp Transacylase (EC 2.3.1.38), encoded by HMPREF1021_RS01660 and HMPREF1021_RS01685.
- acyl carrier protein + Malonyl-CoA <-> Coenzyme A + Malonyl-[acyl-carrier protein] in the cytosol. Malonyl Coenzyme A-Acp Transacylase (EC 2.3.1.85), encoded by HMPREF1021_RS01675.

Phosphonate and phosphinate metabolism
- (2-Aminoethyl)phosphonate + Pyruvate -> L-alanine + Phosphonoacetaldehyde in the cytosol. 2 aminoethylphosphonate pyruvate transaminase (EC 2.6.1.37), encoded by HMPREF1021_RS01055.

Benzoate degradation
- 2-Carboxy-2,5-dihydro-5-oxofuran-2-acetate + proton -> 5-Oxo-4,5-dihydrofuran-2-acetate + Carbon dioxide in the cytosol. 4-carboxymuconolactone decarboxylase (EC 4.1.1.44), encoded by HMPREF1021_RS09705 or HMPREF1021_RS09850 or HMPREF1021_RS09710.

Nucleotide sugar metabolism
- dTTP + D-Glucose 1-phosphate + proton -> dTDP-glucose(2-) + Diphosphate in the cytosol. Glucose-1-Phosphate Thymidylyltransferase (EC 2.7.7.24), encoded by HMPREF1021_RS12440.
- dTDP-glucose(2-) -> dTDP-4-dehydro-6-deoxy-alpha-D-glucose(2-) + Water in the cytosol. DTDPglucose 4, 6-Dehydratase (EC 4.2.1.46), encoded by HMPREF1021_RS12430 or HMPREF1021_RS02115.

Heparan sulfate degradation
- Water + Lactulose -> D-Fructose + D-Galactose in the cytosol. B-galactosidase (Lactulose), encoded by 665941.3.1094_12.peg or 665941.3.1500_15.peg.

tRNA Charging
- L-Glutamyl-tRNA(Glu) + proton + Nicotinamide adenine dinucleotide phosphate - reduced -> L-Glutamate 1-semialdehyde + Nicotinamide adenine dinucleotide phosphate + tRNA (Glu) in the cytosol. glutamyl-tRNA reductase (EC 1.2.1.70), encoded by HMPREF1021_RS00060.
- ATP + L-glutamate + tRNA (Glu) -> AMP + L-Glutamyl-tRNA(Glu) + Diphosphate in the cytosol. Glutamyl-tRNA synthetase (EC 6.1.1.17), encoded by HMPREF1021_RS15080 or HMPREF1021_RS09555.

Tetrahydrobiopterin metabolism
- GTP + Water -> 7,8-dihydroneopterin 3-triphosphate(4-) + Formate + proton in the cytosol. GTP Cyclohydrolase I (EC 3.5.4.16), encoded by HMPREF1021_RS02395.

Miscellaneous
- Carbon dioxide + Water <-> proton + Bicarbonate in the cytosol. Carboxylic Acid Dissociation (EC 4.2.1.1), encoded by HMPREF1021_RS14750.

Biosynthesis of siderophore group nonribosomal peptides
- Water + Isochorismate -> 2,3-Dihydro-2,3-dihydroxybenzoate + Pyruvate in the cytosol. isochorismatase (EC 3.3.2.1), encoded by HMPREF1021_RS03685.

Propanoate metabolism
- 2-Oxobutanoate + Coenzyme A -> Formate + Propanoyl-CoA in the cytosol. 2-Oxobutanoate formate lyase (EC 2.3.1.54), encoded by HMPREF1021_RS03290 or HMPREF1021_RS18575 or HMPREF1021_RS03520 or HMPREF1021_RS06445.
- ADP + Propanoyl phosphate <-> ATP + Propionate in the cytosol. Propionate kinase (EC 2.7.2.1), encoded by HMPREF1021_RS14095 or HMPREF1021_RS16195.

Aminophosphonate metabolism
- Water + Phosphonoacetaldehyde -> Acetaldehyde + hydrogenphosphate in the cytosol. phosphonoacetaldehyde hydrolase (EC 3.11.1.1), encoded by HMPREF1021_RS01060.

Oxidative phosphorylation
- Water + Diphosphate -> proton + 2 hydrogenphosphate in the cytosol. Inorganic Diphosphatase (EC 3.6.1.1), encoded by (HMPREF1021_RS00030 or HMPREF1021_RS11290) or HMPREF1021_RS14860 or HMPREF1021_RS09500.

Lipopolysaccharide biosynthesis
- dTDP-4-dehydro-6-deoxy-L-mannose(2-) + proton + Nicotinamide adenine dinucleotide phosphate - reduced <-> dTDP-L-rhamnose + Nicotinamide adenine dinucleotide phosphate in the cytosol. dTDP-4-dehydrorhamnose reductase, reversible (EC 1.1.1.133), encoded by HMPREF1021_RS07925 or HMPREF1021_RS12565.

ROS detoxification
- Hydrogen peroxide + Reduced thioredoxin -> 2 Water + Oxidized thioredoxin in the cytosol. hydrogen peroxide reductase (thioredoxin) (EC 1.11.1.7), encoded by HMPREF1021_RS06855 or HMPREF1021_RS15355.

Sulfur metabolism
- proton + Nicotinamide adenine dinucleotide phosphate - reduced + Oxidized thioredoxin <-> Nicotinamide adenine dinucleotide phosphate + Reduced thioredoxin in the cytosol. Thioredoxin reductase (EC 1.8.1.9), encoded by HMPREF1021_RS00035.

Unassigned
- ATP + D-glycerate -> 3-Phospho-D-glycerate + ADP + proton in the cytosol. ATP:(R)-Glycerate 3-Phosphotransferase Ec:2.7.1.31, encoded by HMPREF1021_RS16295.